Methane metabolism in Klebsiella pneumoniae subsp pneumoniae ST512 K30BO
Subsystem of AGORA2 Klebsiella pneumoniae subsp pneumoniae ST512 K30BO, a genome-scale metabolic model of Klebsiella pneumoniae subsp pneumoniae ST512 K30BO, version 2.01. It holds 7 reactions and 10 genes.
Reactions are grouped by the subsystem they have in other AGORA2 strains.

- D-arabino-6-Phospho-hex-3-ulose <-> D-Fructose 6-phosphate in the cytoplasm. 6-phospho-3-hexuloisomerase (EC 5.3.1.27), encoded by WP_002923185.1 or WP_032457814.1 or BN18_RS17030 or WP_002891476.1 or WP_004216985.1 or BN18_RS24420.
- formaldehyde + H2O + NAD+ -> Formate + 2 H+ + NADH in the cytoplasm. aldehyde dehydrogenase (formaldehyde, NAD) (EC 1.2.1.46), no gene assigned.
- Formylmethanofuran + H2O <-> Formate + Methanofuran in the cytoplasm. Formylmethanofurate Hydrolase, encoded by WP_004152693.1.
- alpha,beta-Dihydroxyethyl-ThDP + formaldehyde <-> glycerone + H+ + Thiamine diphosphate in the cytoplasm. alpha,beta-Dihydroxyethyl-TPP:formaldehyde glycolaldehydetransferase, encoded by WP_002891360.1.
- formaldehyde + D-xylulose 5-phosphate(2-) <-> glycerone + Glyceraldehyde 3-phosphate in the cytoplasm. D-Xylulose-5-phosphate:formaldehyde glycolaldehydetransferase, encoded by WP_002891360.1.
- hydroxymethylglutathione + NAD+ <-> S-formylglutathionate(1-) + H+ + NADH in the cytoplasm. formaldehyde dehydrogenase (EC 1.1.1, 1.1.1.284), encoded by BN18_RS06070.
- S-(hydroxymethyl)glutathione(1-) + NADP+ <-> S-formylglutathionate(1-) + H+ + NADPH in the cytoplasm. S-(hydroxymethyl)glutathione:NADP+ oxidoreductase (EC 1.1.1.284), encoded by WP_004140529.1 or BN18_RS06070.